Folate biosynthesis in Collinsella bouchesdurhonensis (metagenomic species pangenome msp_0970)
Subsystem of Gut microbiome atlas model msp_0970, a genome-scale metabolic model of Collinsella bouchesdurhonensis (metagenomic species pangenome msp_0970). It holds 10 reactions.
The model file names no subsystems; reactions are grouped by the subsystem or pathway that their identifiers have in BiGG, VMH, KEGG or MetaCyc, so a group may be only a fragment of its pathway.

1. GTP 7,8-8,9-dihydrolase (rxn00302), EC 3.5.4.16
   H2O + GTP → Formamidopyrimidine nucleoside triphosphate  (cytosol)

2. Formamidopyrimidine nucleoside triphosphate 7,8-8,9-dihydrolase (rxn03419), EC 3.5.4.16
   H2O + Formamidopyrimidine nucleoside triphosphate ⇌ Formate + H+ + 2,5-Diaminopyrimidine nucleoside triphosphate  (cytosol)

3. GTP 7,8-8,9-dihydrolase (rxn03421), EC 3.5.4.16, 6.-.-.-
   2,5-Diaminopyrimidine nucleoside triphosphate ⇌ 2,5-Diamino-6-(5'-triphosphoryl-3',4'-trihydroxy-2'-oxopentyl)- amino-4-oxopyrimidine  (cytosol)

4. 2-Amino-4-hydroxy-6-(erythro-1,2,3-trihydroxypropyl) (rxn03174), EC 3.5.4.16
   2,5-Diamino-6-(5'-triphosphoryl-3',4'-trihydroxy-2'-oxopentyl)- amino-4-oxopyrimidine → H2O + 7,8-Dihydroneopterin 3'-triphosphate  (cytosol)

5. Tetrahydrofolate:L-glutamate gamma-ligase (ADP-forming) (rxn00689), EC 6.3.2.17
   ATP + L-Glutamate + Tetrahydrofolate → ADP + Phosphate + H+ + THF-L-glutamate  (cytosol)

6. 2-Amino-4-hydroxy-6-(D-erythro-1,2,3-trihydroxypropyl)-7,8- (rxn02504), EC 4.1.2.25
   Dihydroneopterin ⇌ Glycolaldehyde + 6-hydroxymethyl dihydropterin  (cytosol)

7. 2-Amino-4-hydroxy-6-hydroxymethyl-7,8-dihydropteridine:4- (rxn02200), EC 2.5.1.15
   ABEE + 6-hydroxymethyl dihydropterin → H2O + Dihydropteroate  (cytosol)

8. 7,8-dihydropteroate:L-glutamate ligase (ADP-forming) (rxn01603), EC 6.3.2.12, 6.3.2.17
   ATP + L-Glutamate + Dihydropteroate → ADP + Phosphate + H+ + Dihydrofolate  (cytosol)

9. ATP:2-amino-4-hydroxy-6-hydroxymethyl-7,8-dihydropteridine (rxn02503), EC 2.7.6.3
   ATP + 6-hydroxymethyl dihydropterin → AMP + 2-Amino-4-hydroxy-6-hydroxymethyl-7-8-dihydropteridinediphosphate  (cytosol)

10. 2-Amino-4-hydroxy-6-hydroxymethyl-7,8-dihydropteridine- (rxn02201), EC 2.5.1.15
   ABEE + 2-Amino-4-hydroxy-6-hydroxymethyl-7-8-dihydropteridinediphosphate → PPi + Dihydropteroate  (cytosol)